# Pentose phosphate pathway - Streptococcus sp. A12
KEGG pathway stra00030
Organism: Streptococcus sp. A12 (Prokaryotes > Bacteria > Bacilli > Streptococcus)
Derived from the reference map by orthology, which does not show that the pathway is active here.
Class: Metabolism > Carbohydrate metabolism

[Pentose phosphate pathway, oxidative phase, glucose-6P => ribulose-5P (module M00006, complete in this genome)]
(1) beta-D-Glucose 6-phosphate => D-Glucono-1,5-lactone 6-phosphate. beta-D-Glucose 6-phosphate + NADP+ <=> D-Glucono-1,5-lactone 6-phosphate + NADPH + H+ (R02736, EC 1.1.1.363, 1.1.1.49). Catalysed by glucose-6-phosphate 1-dehydrogenase: ATM98_04075. Alternatively: beta-D-Glucose 6-phosphate + NAD+ <=> D-Glucono-1,5-lactone 6-phosphate + NADH + H+ (R10907, EC 1.1.1.363). Catalysed by glucose-6-phosphate 1-dehydrogenase: ATM98_04075.
(2) D-Glucono-1,5-lactone 6-phosphate => 6-Phospho-D-gluconate. D-Glucono-1,5-lactone 6-phosphate + H2O <=> 6-Phospho-D-gluconate (R02035, EC 3.1.1.31). Catalysed by 6-phosphogluconolactonase: ATM98_03820.
(3) 6-Phospho-D-gluconate => D-Ribulose 5-phosphate. 6-Phospho-D-gluconate + NADP+ <=> D-Ribulose 5-phosphate + CO2 + NADPH + H+ (R01528, EC 1.1.1.44). Catalysed by 6-phosphogluconate dehydrogenase: ATM98_04780. Alternatively: 6-Phospho-D-gluconate + NAD+ <=> D-Ribulose 5-phosphate + CO2 + NADH + H+ (R10221, EC 1.1.1.343). Catalysed by 6-phosphogluconate dehydrogenase: ATM98_04780.

[Pentose phosphate pathway (Pentose phosphate cycle) (module M00004, partly present)]
(1) beta-D-Glucose 6-phosphate => D-Glucono-1,5-lactone 6-phosphate. Reaction R02736 (ATM98_04075), as in step 1 of module M00006. Alternatively: Reaction R10907 (ATM98_04075), as in step 1 of module M00006.
(2) D-Glucono-1,5-lactone 6-phosphate => 6-Phospho-D-gluconate. Reaction R02035 (ATM98_03820), as in step 2 of module M00006.
(3) 6-Phospho-D-gluconate => D-Ribulose 5-phosphate. Reaction R01528 (ATM98_04780), as in step 3 of module M00006. Alternatively: Reaction R10221 (ATM98_04780), as in step 3 of module M00006.
(4) D-Ribulose 5-phosphate <=> D-Xylulose 5-phosphate (R01529, EC 5.1.3.1). Catalysed by ribulose-phosphate 3-epimerase: ATM98_06065.
(5) From the product of step 3: D-Ribulose 5-phosphate <=> D-Ribose 5-phosphate. D-Ribose 5-phosphate <=> D-Ribulose 5-phosphate (R01056, EC 5.3.1.6). Catalysed by ribose 5-phosphate isomerase A: ATM98_02020.
(6) D-Ribose 5-phosphate + D-Xylulose 5-phosphate <=> Sedoheptulose 7-phosphate + D-Glyceraldehyde 3-phosphate. Reaction R01641. No gene is listed for this step.
(7) Sedoheptulose 7-phosphate + D-Glyceraldehyde 3-phosphate <=> D-Erythrose 4-phosphate + D-Fructose 6-phosphate (R08575, EC 2.2.1.2). Catalysed by transaldolase: ATM98_08260.
(8) D-Erythrose 4-phosphate + D-Xylulose 5-phosphate <=> D-Fructose 6-phosphate + D-Glyceraldehyde 3-phosphate. Reaction R01067. No gene is listed for this step.
(9) D-Fructose 6-phosphate <=> alpha-D-Glucose 6-phosphate. alpha-D-Glucose 6-phosphate <=> D-Fructose 6-phosphate (R13199, EC 5.3.1.9). Catalysed by glucose-6-phosphate isomerase: pgi (ATM98_06300).
(10) alpha-D-Glucose 6-phosphate <=> beta-D-Glucose 6-phosphate (R02739, EC 5.3.1.9). Catalysed by glucose-6-phosphate isomerase: pgi.

[Formaldehyde assimilation, ribulose monophosphate pathway (module M00345, partly present)]
(1) D-Ribulose 5-phosphate + Formaldehyde <=> D-arabino-Hex-3-ulose 6-phosphate. Reaction R05338. No gene is listed for this step.
(2) D-arabino-Hex-3-ulose 6-phosphate <=> D-Fructose 6-phosphate. Reaction R05339. No gene is listed for this step.
(3) D-Fructose 6-phosphate => D-Fructose 1,6-bisphosphate. ATP + D-Fructose 6-phosphate <=> ADP + D-Fructose 1,6-bisphosphate (R00756, EC 2.7.1.11). Catalysed by 6-phosphofructokinase 1: ATM98_01355.
(4) D-Fructose 1,6-bisphosphate <=> D-Glyceraldehyde 3-phosphate. D-Fructose 1,6-bisphosphate <=> Glycerone phosphate + D-Glyceraldehyde 3-phosphate (R01068, EC 4.1.2.13). Catalysed by fructose-bisphosphate aldolase, class II: ATM98_08420.

[Further reactions]
  D-Ribose 5-phosphate <=> 5-Phospho-alpha-D-ribose 1-diphosphate. ATP + D-Ribose 5-phosphate <=> AMP + 5-Phospho-alpha-D-ribose 1-diphosphate (R01049, EC 2.7.6.1). Catalysed by ribose-phosphate pyrophosphokinase: ATM98_02275, ATM98_07120.
  D-Xylulose 5-phosphate => D-Glyceraldehyde 3-phosphate. D-Xylulose 5-phosphate + Orthophosphate <=> Acetyl phosphate + D-Glyceraldehyde 3-phosphate + H2O (R01621, EC 4.1.2.9). Catalysed by xylulose-5-phosphate/fructose-6-phosphate phosphoketolase: ATM98_05190.
  alpha-D-Glucose 6-phosphate <=> beta-D-Fructose 6-phosphate (R02740, EC 5.3.1.9). Catalysed by glucose-6-phosphate isomerase: pgi.
  alpha-D-Ribose 1-phosphate <=> D-Ribose 5-phosphate (R01057, EC 5.4.2.2, 5.4.2.7). Catalysed by phosphoglucomutase: ATM98_02315; phosphopentomutase: ATM98_02025.
  2-Deoxy-D-ribose 1-phosphate <=> 2-Deoxy-D-ribose 5-phosphate (R02749, EC 5.4.2.7). Catalysed by phosphopentomutase: ATM98_02025.
  2-Deoxy-D-ribose 5-phosphate <=> D-Glyceraldehyde 3-phosphate. 2-Deoxy-D-ribose 5-phosphate <=> D-Glyceraldehyde 3-phosphate + Acetaldehyde (R01066, EC 4.1.2.4). Catalysed by deoxyribose-phosphate aldolase: ATM98_03560.

[Modules complete in this genome]
  PRPP biosynthesis, ribose-5P => PRPP (M00005)
  Pentose phosphate pathway, oxidative phase, glucose-6P => ribulose-5P (M00006)
